Pathway: Cationic antimicrobial peptide (CAMP) resistance - Staphylococcus aureus subsp. aureus Mu50 (MRSA/VISA)
KEGG pathway sav01503
Organism: Staphylococcus aureus subsp. aureus Mu50 (MRSA/VISA) (Prokaryotes > Bacteria > Bacilli > Staphylococcus)
Projected from a reference pathway through KEGG orthologs, so not all of it need apply to this organism.
Class: Human Diseases > Drug resistance: antimicrobial

Interactions and regulation (reference wiring, genes placed by orthology)
* Key: -> activation, -| inhibition, => induced expression, =| repressed expression, --- binding, -+- dissociation, ..> indirect effect, -/- lost interaction, ... state change.
* sak -| Defensin alpha-1
* Polymyxin B (INN) -> SAV0660 [graS]
* SAV0660 [graS] -> SAV0659 [graR]
* SAV0659 [graR] => dltA; dltB; dltC; dltD; fmtC; vraF; vraG
* dltD --- dltB
* aur -| LL-37
* vraG --- vraF
* dltC --- D-Alanine

Genes
* lytH (SAV1632): N-acetylmuramoyl-L-alanine amidase [K01448; EC 3.5.1.28]
* SAV1728: similar to serine proteinase Do [K04771; EC 3.4.21.107]
* SAV0660: putative two-component sensor histidine kinase [K19077; EC 2.7.13.3]
* SAV0659: two-component response regulator [K19078]
* dltA (SAV0932): D-alanine-D-alanyl carrier protein ligase [K03367; EC 6.1.1.13]
* dltB (SAV0933): DltB membrane protein [K03739]
* dltC (SAV0934): D-alanyl carrier protein [K14188; EC 6.1.1.13]
* dltD (SAV0935): poly #glycerophosphate chain D-alanine transfer protein [K03740]
* fmtC (SAV1360): oxacillin resistance-related FmtC protein [K14205; EC 2.3.2.3]
* vraF (SAV0661): ABC transporter ATP-binding protein [K19079]
* vraG (SAV0662): ABC transporter permease [K19080]
* sak (SAV1944): staphylokinase precursor [K14198]
* aur (SAV2637): zinc metalloproteinase aureolysin [K01401; EC 3.4.24.29]

Modules complete in this genome
* Cationic antimicrobial peptide (CAMP) resistance, dltABCD operon (M00725)
* Cationic antimicrobial peptide (CAMP) resistance, lysyl-phosphatidylglycerol (L-PG) synthase MprF (M00726)
* Cationic antimicrobial peptide (CAMP) resistance, VraFG transporter (M00730)
